One subsystem of HOT1A3_5OrMore_gapfill_model_SEED_model (wosnat/HOT1A3-model), a genome-scale metabolic model of an organism or community that the file does not name: 4 reactions and 2 genes.
The model file names no subsystems; reactions are grouped by the subsystem or pathway that their identifiers have in BiGG, VMH, KEGG or MetaCyc, so a group may be only a fragment of its pathway.

reaction | equation | compartment | EC | gene rule | PMID
carbonate hydro lyase carbon dioxide forming | H+ + H2CO3 <-> H2O + CO2 | cytosol_0 | 4.2.1.1 | ACZ81_RS05345 | -
Cyanate C-N-lyase | H+ + H2CO3 + Cyanate <-> CO2 + Carbamate | cytosol_0 | 4.2.1.104 | ACZ81_RS07385 | -
carbamate hydro-lyase | 2 H+ + Carbamate -> CO2 + NH3 | cytosol_0 | 3.5.1.110, 4.2.1.104 | unknown gene | -
ammonia:ferricytochrome-c oxidoreductase | NH3 + 6 Cytochrome c3+ + 2 H2O -> Nitrite + 6 Cytochrome c2+ + 8 H+ | cytosol_0 | 1.7.2.2 | unknown gene | -

Subsystem: Nitrogen metabolism